Organism: Homo sapiens
Category: Metabolic

Description:
A triglyceride (TG, triacylglycerol, TAG, or triacylglyceride) is an ester derived from glycerol and three fatty acids. Triglycerides are the main constituents of body fat in humans and other animals, as well as vegetable fat. They are also present in the blood to enable the bidirectional transference of adipose fat and blood glucose from the liver, and are a major component of human skin oils. (Wikipedia) De novo biosynthesis of triglycerides is also known as the phosphatidic acid pathway, and it is mainly associated with the liver and adipose tissue. All membrane-localized enzymes are coloured dark green in the image. First, dihydroxyacetone phosphate (or glycerone phosphate) from glycolysis is used by the cytosolic enzyme glycerol-3-phosphate dehydrogenase [NAD(+)] to synthesize sn-glycerol 3-phosphate. Second, the mitochondrial outer membrane enzyme glycerol-3-phosphate acyltransferase esterifies an acyl-group to the sn-1 position of sn-glycerol 3-phosphate to form 1-acyl-sn-glycerol 3-phosphate (lysophosphatidic acid or LPA). The next three steps are localized to the endoplasmic reticulum membrane. The enzyme 1-acyl-sn-glycerol-3-phosphate acyltransferase converts LPA into phosphatidic acid (1,2-diacyl-sn-glycerol 3-phosphate) by esterifying an acyl-group to the sn-2 position of the glycerol backbone. Next, magnesium-dependent phosphatidate phosphatase catalyzes the conversion of phosphatidic acid into diacylglycerol. Last, the enzyme diacylglycerol O-acyltransferase synthesizes triacylglycerol from diacylglycerol and a fatty acyl-CoA.

Steps:
1. NADH + Dihydroxyacetone phosphate + Hydrogen Ion => NAD + Glycerol 3-phosphate; catalyst: Glycerol-3-phosphate dehydrogenase [NAD(+)], cytoplasmic (GPD1)
2. Tetradecanoyl-CoA + Glycerol 3-phosphate => Coenzyme A + LPA(14:0/0:0); catalyst: Glycerol-3-phosphate acyltransferase 1, mitochondrial (GPAM)
3. LPA(14:0/0:0) + Erucoyl-CoA => Coenzyme A + PA(14:0/22:1(13Z)); catalyst: 1-acyl-sn-glycerol-3-phosphate acyltransferase alpha (AGPAT1)
4. Water + PA(14:0/22:1(13Z)) => Phosphate + DG(14:0/22:1(13Z)/0:0); catalyst: Phosphatidate phosphatase LPIN1 (LPIN1)
5. Tetracosanoyl-CoA + DG(14:0/22:1(13Z)/0:0) => Coenzyme A + TG(14:0/22:1(13Z)/24:0); catalyst: Diacylglycerol O-acyltransferase 1 (DGAT1)

Linked pathways:
Glycolysis via Dihydroxyacetone phosphate

Proteins:
Glycerol-3-phosphate acyltransferase 1, mitochondrial (GPAM, Q9HCL2); Glycerol-3-phosphate dehydrogenase [NAD(+)], cytoplasmic (GPD1, P21695); 1-acyl-sn-glycerol-3-phosphate acyltransferase alpha (AGPAT1, Q99943); Diacylglycerol O-acyltransferase 1 (DGAT1, O75907); Phosphatidate phosphatase LPIN1 (LPIN1, Q14693)

Metabolites:
Coenzyme A; DG(14:0/22:1(13Z)/0:0); Dihydroxyacetone phosphate; Erucoyl-CoA; Glycerol 3-phosphate; Hydrogen Ion; LPA(14:0/0:0); NAD; NADH; PA(14:0/22:1(13Z)); Phosphate; TG(14:0/22:1(13Z)/24:0); Tetracosanoyl-CoA; Tetradecanoyl-CoA; Water

References:
PMID 18238778, PMID 21873652, PMID 16214399, PMID 8944226, PMID 24549054, PMID 7772607, PMID 14702039, PMID 17974005

Pathway: De Novo Triacylglycerol Biosynthesis TG(14:0/22:1(13Z)/24:0) (SMP0016551, PW017426)